AGORA2 Escherichia coli O111 H8 str CVM9570: Nucleotide interconversion
Organism: Escherichia coli O111 H8 str CVM9570
76 reactions and 45 genes.

1. 2,3-Cyclic UMP 3-nucleotidohydrolase (23PDE2), EC 3.1.4.16
   2,3-cyclic UMP(1-) + Water => 3-UMP(2-) + proton  (cytosol)
   Genes: BD98_RS26575

2. 2,3-Cyclic CMP 3-nucleotidohydrolase (23PDE4), EC 3.1.4.16
   2,3-Cyclic CMP + Water => 3-cmp + proton  (cytosol)
   Genes: BD98_RS26575

3. 2,3-Cyclic AMP 3-nucleotidohydrolase (23PDE7), EC 3.1.4.16
   2,3-Cyclic AMP + Water => 3-AMP(2-) + proton  (cytosol)
   Genes: BD98_RS26575

4. 2,3-Cyclic GMP 3-nucleotidohydrolase (23PDE9), EC 3.1.4.16
   2,3-Cyclic GMP + Water => 3-GMP + proton  (cytosol)
   Genes: BD98_RS26575

5. Adenylate Kinase (ADK1), EC 2.7.4.3
   AMP + ATP <=> 2 ADP  (cytosol)
   Genes: 1165945.3.4030_17.peg

6. adenylate kinase (Inorganic triphosphate) (ADK2), EC 2.7.4.3
   AMP + triphosphate(5-) <=> ADP + Diphosphate  (cytosol)
   Genes: BD98_RS22000

7. Adentylate Kinase (GTP) (ADK3), EC 2.7.4.10, 2.7.4.4
   AMP + GTP <=> ADP + GDP  (cytosol)
   Genes: 1165945.3.4030_17.peg

8. Adenylate Cyclase (ADNCYC), EC 4.6.1.1
   ATP => 3,5-cyclic AMP(1-) + Diphosphate  (cytosol)
   Genes: (BD98_RS01655 or BD98_RS11155) or (BD98_RS11155 or BD98_RS01655)

9. ADPribose Diphosphatase (ADPRDP), EC 3.6.1.13
   ADPribose + Water => AMP + 2 proton + alpha-D-Ribose 5-phosphate  (cytosol)
   Genes: BD98_RS24185

10. AMP nucleosidase (AMPN), EC 3.2.2.4
   AMP + Water => Adenine + alpha-D-Ribose 5-phosphate  (cytosol)
   Genes: BD98_RS30525

11. Purine-Nucleoside Phosphorylase (Adenosine) (PUNP1), EC 2.4.2.1
   Adenosine + hydrogenphosphate <=> Adenine + alpha-D-Ribose 1-phosphate  (cytosol)
   Genes: BD98_RS19535 or BD98_RS20995

12. Purine-Nucleoside Phosphorylase (Xanthosine) (PUNP7), EC 2.4.2.-, 2.4.2.1
   hydrogenphosphate + xanthosine <=> alpha-D-Ribose 1-phosphate + Xanthine  (cytosol)
   Genes: BD98_RS19535 or BD98_RS20995

13. Ap4A hydrolase (AP4AH), EC 3.6.1.41
   P(1),P(4)-bis(5-adenosyl) tetraphosphate(4-) + Water => 2 ADP + 2 proton  (cytosol)
   Genes: BD98_RS14595

14. 3, 5-Bisphosphate Nucleotidase (BPNT), EC 3.1.3.7, 3.1.3.97
   Water + adenosine 3,5-bismonophosphate(4-) => AMP + hydrogenphosphate  (cytosol)
   Genes: BD98_RS26570

15. ATPcytidine 5-Phosphotransferase (CYTDK1), EC 2.7.1.213, 2.7.1.48
   ATP + Cytidine => ADP + CMP + proton  (cytosol)
   Genes: BD98_RS27710

16. cytidine kinase (GTP) (CYTDK2), EC 2.7.1.213, 2.7.1.48
   Cytidine + GTP => CMP + GDP + proton  (cytosol)
   Genes: BD98_RS27710

17. Cytidylate Kinase (CMP) (CYTK1), EC 2.7.4.14, 2.7.4.25
   ATP + CMP <=> ADP + CDP  (cytosol)
   Genes: BD98_RS15625

18. adenylate kinase (CTP) (ADK5)
   AMP + CTP <=> ADP + CDP  (cytosol)
   Genes: 1165945.3.4030_17.peg

19. Nucleoside-Diphosphate Kinase (ATP:CDP) (NDPK3), EC 2.7.4.6
   ATP + CDP <=> ADP + CTP  (cytosol)
   Genes: BD98_RS06685

20. dCTP deaminase (DCTPD2), EC 3.5.4.13
   CTP + Water + proton => Ammonium + UTP  (cytosol)
   Genes: BD98_RS27705

21. CTP Synthase (NH3) (CTPS1), EC 6.3.4.2
   ATP + Ammonium + UTP => ADP + CTP + 2 proton + hydrogenphosphate  (cytosol)
   Genes: BD98_RS04040

22. ribonucleoside-triphosphate reductase (CTP) (RNTR3), EC 1.17.4.2
   CTP + Reduced thioredoxin => dCTP + Water + Oxidized thioredoxin  (cytosol)
   Genes: BD98_RS05780

23. adenylate kinase (dCTP) (ADK8)
   AMP + dCTP <=> ADP + dCDP  (cytosol)
   Genes: 1165945.3.4030_17.peg

24. Cytidylate Kinase (dCMP) (CYTK2), EC 2.7.4.13, 2.7.4.14, 2.7.4.25
   ATP + dCMP <=> ADP + dCDP  (cytosol)
   Genes: BD98_RS15625

25. Nucleoside-Diphosphate Kinase (ATP:dCDP) (NDPK7), EC 2.7.4.6
   ATP + dCDP <=> ADP + dCTP  (cytosol)
   Genes: BD98_RS06685

26. dCTP deaminase (DCTPD), EC 3.5.4.13
   dCTP + Water + proton => dUTP + Ammonium  (cytosol)
   Genes: BD98_RS27705

27. adenylate kinase (dUTP) (ADK11)
   AMP + dUTP <=> ADP + dUDP  (cytosol)
   Genes: 1165945.3.4030_17.peg

28. Nucleoside-Diphosphate Kinase (ATP:dUDP) (NDPK6), EC 2.7.4.6
   ATP + dUDP <=> ADP + dUTP  (cytosol)
   Genes: BD98_RS06685

29. UTPcytidine 5-phosphotransferase (CYTDK4), EC 2.7.1.48
   Cytidine + UTP => CMP + proton + UDP  (cytosol)
   Genes: BD98_RS27710

30. Nucleoside-Diphosphate Kinase (ATP:UDP) (NDPK2), EC 2.7.4.6
   ATP + UDP <=> ADP + UTP  (cytosol)
   Genes: 1165945.3.1264_16.peg

31. ribonucleoside-triphosphate reductase (UTP) (RNTR4), EC 1.17.4.2
   Reduced thioredoxin + UTP => dUTP + Water + Oxidized thioredoxin  (cytosol)
   Genes: BD98_RS05780

32. Uridine triphosphate:AMP phosphotransferase (UTPATPT), EC 2.7.4.10
   AMP + UTP <=> ADP + UDP  (cytosol)
   Genes: 1165945.3.4030_17.peg

33. Ribonucleoside-Diphosphate Reductase (CDP) (RNDR3), EC 1.17.4.1
   CDP + Reduced thioredoxin => dCDP + Water + Oxidized thioredoxin  (cytosol)
   Genes: BD98_RS16470 or (unknown gene and BD98_RS27100 and BD98_RS27095) or BD98_RS16465

34. Deoxyguanylate Kinase (dGMP:ATP) (DGK1), EC 2.7.4.12, 2.7.4.13, 2.7.4.8
   ATP + dGMP <=> ADP + dGDP  (cytosol)
   Genes: BD98_RS18120 or BD98_RS15070

35. adenylate kinase (dGTP) (ADK9)
   AMP + dGTP <=> ADP + dGDP  (cytosol)
   Genes: 1165945.3.4030_17.peg

36. Nucleoside-Diphosphate Kinase (ATP:dGDP) (NDPK5), EC 2.7.4.6
   ATP + dGDP <=> ADP + dGTP  (cytosol)
   Genes: BD98_RS06685

37. Deoxyuridine Kinase (ATP:Deoxyuridine) (DURIK1), EC 2.7.1.145, 2.7.1.21
   ATP + Deoxyuridine => ADP + dUMP + proton  (cytosol)
   Genes: BD98_RS16805

38. Thymidylate Synthase (TMDS), EC 2.1.1.45
   dUMP + 5,10-Methylenetetrahydrofolate => 7,8-Dihydrofolate + dTMP  (cytosol)
   Genes: 1165945.3.50_20.peg

39. DTMP Kinase (DTMPK), EC 2.7.4.12, 2.7.4.13, 2.7.4.9
   ATP + dTMP => ADP + dTDP  (cytosol)

40. adenylate kinase (dTTP) (ADK10)
   AMP + dTTP <=> ADP + dTDP  (cytosol)
   Genes: 1165945.3.4030_17.peg

41. Nucleoside-Diphosphate Kinase (ATP:dTDP) (NDPK4), EC 2.7.4.6
   ATP + dTDP <=> ADP + dTTP  (cytosol)
   Genes: BD98_RS06685

42. Deoxyuridine Phosphorylase (DURIPP), EC 2.4.2.1, 2.4.2.2, 2.4.2.3, 2.4.2.4
   Deoxyuridine + hydrogenphosphate <=> 2-Deoxy-D-ribose 1-phosphate + uracil  (cytosol)
   Genes: BD98_RS19535

43. guanosine-5-triphosphate,3-diphosphate diphosphatase (GTPDPDP), EC 3.6.1.40
   Guanosine 3-diphosphate 5-triphosphate + Water => proton + hydrogenphosphate + Guanosine 3,5-bis(diphosphate)  (cytosol)
   Genes: BD98_RS11300

44. guanosine-3,5-bis(diphosphate) 3-diphosphatase (PPGPPDP), EC 3.1.7.2
   Water + Guanosine 3,5-bis(diphosphate) => GDP + Diphosphate  (cytosol)
   Genes: BD98_RS18130 or BD98_RS00005

45. Inosine hydrolase (INSH), EC 3.2.2.8
   Water + Inosine => Hypoxanthine + D-ribose  (cytosol)
   Genes: BD98_RS14185 or BD98_RS03190

46. hypoxanthine dehydrogenase (HXAND), EC 1.17.1.4
   Water + Hypoxanthine + Nicotinamide adenine dinucleotide => proton + Nicotinamide adenine dinucleotide - reduced + Xanthine  (cytosol)
   Genes: BD98_RS00505 or BD98_RS00510 or BD98_RS00515

47. Nucleoside-Diphosphate Kinase (ATP:GDP) (NDPK1), EC 2.7.4.6
   ATP + GDP <=> ADP + GTP  (cytosol)
   Genes: BD98_RS06685

48. 5-Nucleotidase (dAMP) (NTD6), EC 3.1.3.5, 3.1.3.89
   dAMP(2-) + Water => 2-deoxyadenosine + hydrogenphosphate  (cytosol)
   Genes: BD98_RS22030

49. Deoxyadenosine Deaminase (DADA), EC 3.5.4.4
   2-deoxyadenosine + Water + proton => Deoxyinosine + Ammonium  (cytosol)
   Genes: BD98_RS27245

50. 5-Nucleotidase (AMP) (NTD7), EC 3.1.3.5
   AMP + Water => Adenosine + hydrogenphosphate  (cytosol)
   Genes: BD98_RS22030

51. 5-Nucleotidase (dGMP) (NTD8), EC 3.1.3.5, 3.1.3.89
   dGMP + Water => Deoxyguanosine + hydrogenphosphate  (cytosol)
   Genes: BD98_RS22030

52. Ribonucleoside-Diphosphate Reductase (ADP) (RNDR1), EC 1.17.4.1
   ADP + Reduced thioredoxin => dADP + Water + Oxidized thioredoxin  (cytosol)
   Genes: BD98_RS16470 or (BD98_RS27095 and BD98_RS27100 and unknown gene) or BD98_RS16465

53. adenylate kinase (dATP) (ADK7)
   AMP + dATP <=> ADP + dADP  (cytosol)
   Genes: 1165945.3.4030_17.peg

54. guanylate kinase (GMPdATP) (GK2), EC 2.7.4.8
   dATP + GMP <=> dADP + GDP  (cytosol)
   Genes: BD98_RS15070 or BD98_RS18120

55. Nucleoside-Diphosphate Kinase (ATP:dADP) (NDPK8), EC 2.7.4.6
   ATP + dADP <=> ADP + dATP  (cytosol)
   Genes: BD98_RS06685

56. ATP:AMP Phosphotransferase Ec:2.7.4.11 (r0345)
   ATP + dAMP(2-) <=> ADP + dADP  (cytosol)
   Genes: BD98_RS22000

57. Ribonucleoside-Diphosphate Reductase (GDP) (RNDR2), EC 1.17.4.1
   GDP + Reduced thioredoxin => dGDP + Water + Oxidized thioredoxin  (cytosol)
   Genes: BD98_RS16470 or (BD98_RS27100 and BD98_RS27095 and unknown gene) or BD98_RS16465

58. Ribonucleoside-Diphosphate Reductase (UDP) (RNDR4), EC 1.17.4.1
   Reduced thioredoxin + UDP => dUDP + Water + Oxidized thioredoxin  (cytosol)
   Genes: BD98_RS16470 or (BD98_RS27095 and BD98_RS27100 and unknown gene) or BD98_RS16465

59. ribonucleoside-triphosphate reductase (ATP) (RNTR1), EC 1.17.4.2
   ATP + Reduced thioredoxin => dATP + Water + Oxidized thioredoxin  (cytosol)
   Genes: BD98_RS05780

60. ribonucleoside-triphosphate reductase (GTP) (RNTR2), EC 1.17.4.2
   GTP + Reduced thioredoxin => dGTP + Water + Oxidized thioredoxin  (cytosol)
   Genes: BD98_RS05780

61. Sulfate Adenylyltransferase (SADT), EC 2.7.7.4
   ATP + proton + sulfate => 5-adenylyl sulfate(2-) + Diphosphate  (cytosol)
   Genes: 1165945.3.231_10.peg or 1165945.3.232_9.peg

62. Adenylyl-Sulfate Kinase (ADSK), EC 2.7.1.25
   5-adenylyl sulfate(2-) + ATP => ADP + proton + Phosphoadenosine phosphosulfate  (cytosol)
   Genes: 1165945.3.233.peg

63. Thymidine Kinase (ATP:Thymidine) (TMDK1), EC 2.7.1.145, 2.7.1.21
   ATP + Thymidine => ADP + dTMP + proton  (cytosol)
   Genes: BD98_RS16805

64. UMP Kinase (UMPK), EC 2.7.4.14, 2.7.4.22, 2.7.4.4
   ATP + UMP <=> ADP + UDP  (cytosol)

65. Adenylosuccinate Synthase (ADSS), EC 6.3.4.4
   L-aspartate + GTP + IMP => N6-(1,2-Dicarboxyethyl)-AMP + GDP + 2 proton + hydrogenphosphate  (cytosol)
   Genes: 1165945.3.1576.peg or 1165945.3.1577.peg

66. ITPcytidine 5-phosphotransferase (CYTDK3), EC 2.7.4.14
   Cytidine + ITP(3-) => CMP + proton + IDP(3-)  (cytosol)
   Genes: BD98_RS15625

67. Nucleoside-Diphosphate Kinase (ATP:IDP) (NDPK9), EC 2.7.4.6
   ATP + IDP(3-) <=> ADP + ITP(3-)  (cytosol)
   Genes: BD98_RS06685

68. Guanylate Kinase (GMP:ATP) (GK1), EC 2.7.4.8
   ATP + GMP <=> ADP + GDP  (cytosol)
   Genes: BD98_RS15070 or BD98_RS18120

69. GMP Reductase (GMPR), EC 1.7.1.7
   GMP + 2 proton + Nicotinamide adenine dinucleotide phosphate - reduced => IMP + Nicotinamide adenine dinucleotide phosphate + Ammonium  (cytosol)
   Genes: 1165945.3.317.peg

70. IMP Dehydrogenase (IMPD), EC 1.1.1.205
   Water + IMP + Nicotinamide adenine dinucleotide => proton + Nicotinamide adenine dinucleotide - reduced + Xanthosine 5-phosphate  (cytosol)
   Genes: 1165945.3.1253_19.peg

71. GMP Synthase (GMPS2), EC 6.3.5.2
   ATP + L-glutamine + Water + Xanthosine 5-phosphate => AMP + L-glutamate + GMP + 2 proton + Diphosphate  (cytosol)
   Genes: 1165945.3.1254_17.peg

72. 5-Nucleotidase (GMP) (NTD9), EC 3.1.3.5
   GMP + Water => Guanosine + hydrogenphosphate  (cytosol)
   Genes: BD98_RS22030

73. Guanosine ribohydrolase (GNNUC), EC 3.2.2.1
   Guanosine + Water => Guanine + D-ribose  (cytosol)
   Genes: BD98_RS14185 or BD98_RS03190

74. guanosine kinase (GSNK), EC 2.7.1.73
   ATP + Guanosine => ADP + GMP + proton  (cytosol)
   Genes: BD98_RS22015

75. 5-Nucleotidase (XMP) (NTD10), EC 3.1.3.5
   Water + Xanthosine 5-phosphate => hydrogenphosphate + xanthosine  (cytosol)
   Genes: BD98_RS22030

76. Xanthosine hydrolase (XTSNH), EC 3.2.2.8
   Water + xanthosine => D-ribose + Xanthine  (cytosol)
   Genes: BD98_RS14185 or BD98_RS03190